A KEGG organism pathway
Organism: Escherichia coli O18:K1:H7 IHE3034 (ExPEC) (Prokaryotes > Bacteria > Enterobacteria > Escherichia)
The steps and any description are KEGG's general ones. This genome's genes are matched to them by orthology.

## Genes
  nth (ECOK1_1751): endonuclease III [K10773; EC 3.2.2.-, 4.2.99.18]
  ung (ECOK1_2924): uracil-DNA glycosylase [K03648; EC 3.2.2.27]
  mutY (ECOK1_3350): A/G-specific adenine glycosylase [K03575; EC 3.2.2.31]
  mutM (ECOK1_4076): formamidopyrimidine-DNA glycosylase [K10563; EC 3.2.2.23, 4.2.99.18]
  nei (ECOK1_0718): endonuclease VIII [K05522; EC 3.2.2.-, 4.2.99.18]
  alkA (ECOK1_2298): DNA-3-methyladenine glycosylase 2 [K01247; EC 3.2.2.21]
  tag (ECOK1_3995): DNA-3-methyladenine glycosylase I [K01246; EC 3.2.2.20]
  mug (ECOK1_3500): G/U mismatch-specific DNA glycosylase [K03649; EC 3.2.2.28]
  xth (ECOK1_1869): exodeoxyribonuclease III [K01142; EC 3.1.11.2]
  nfo (ECOK1_2391): endonuclease 4 [K01151; EC 3.1.21.2]
  polA (ECOK1_4333): DNA polymerase I [K02335; EC 2.7.7.7]
  recJ (ECOK1_3279): single-stranded-DNA-specific exonuclease RecJ [K07462; EC 3.1.-.-]
  ligA (ECOK1_2728): DNA ligase, NAD-dependent [K01972; EC 6.5.1.2]
  ligB (ECOK1_4087): NAD(+)-dependent DNA ligase LigB [K01972; EC 6.5.1.2]

Name of this pathway: Base excision repair - Escherichia coli O18:K1:H7 IHE3034 (ExPEC)
KEGG pathway eih03410
Class: Genetic Information Processing > Replication and repair

Base excision repair (BER) is the predominant DNA damage repair pathway for the processing of small base lesions, derived from oxidation and alkylation damages. BER is normally defined as DNA repair initiated by lesion-specific DNA glycosylases and completed by either of the two sub-pathways: short-patch BER where only one nucleotide is replaced and long-patch BER where 2-13 nucleotides are replaced. Each sub-pathway of BER relies on the formation of protein complexes that assemble at the site of the DNA lesion and facilitate repair in a coordinated fashion. This process of complex formation appears to provide an increase in specificity and efficiency to the BER pathway, thereby facilitating the maintenance of genome integrity by preventing the accumulation of highly toxic repair intermediates.
